AGORA2 Streptococcus mutans NFSM2: Sulfur metabolism
Organism: Streptococcus mutans NFSM2
7 reactions and 12 genes.

reaction | equation | compartment | EC | gene rule | PMID
ACOASL: S-Alkyl-L-cysteine S-oxide alkyl-sulfenate-lyase | S-Alkyl-L-cysteine S-oxide <=> 2-aminoacrylic acid + Alkyl sulfenate | cytosol | - | SMU52_RS08375 or WP_032525464.1 | -
H2O2OR: thiol-containing-reductant:hydroperoxide oxidoreductase | 2 Aryl thiol + Hydroperoxide <=> H2O + alcohol + Oxidized thiol-containing reductant (R-S-S-R) | cytosol | - | ahpC [WP_002263620.1] | -
MESAAOR: 2-mercaptoethanesulfonate,acetoacetate:NADP+ oxidoreductase | Acetoacetate + Coenzyme M + NADP+ <=> CO2 + NADPH + 2-(2-Oxopropylthio)ethanesulfonate | cytosol | - | WP_002279724.1 | -
MPTGPH: S-Methyl-3-phospho-1-thio-D-glycerate phosphohydrolase | H2O + S-Methyl-3-phospho-1-thio-D-glycerate <=> H+ + S-Methyl-1-thio-D-glycerate + phosphate | cytosol | - | SMU52_RS04155 or WP_002279736.1 | -
TRDRr: Thioredoxin reductase (EC 1.8.1.9) | H+ + NADPH + Oxidized thioredoxin <=> NADP+ + Reduced thioredoxin | cytosol | 1.8.1.9 | SMU52_RS04560 or SMU52_RS03075 | -
TSULST: Thiosulfate thiol sulfurtransferase | 2 Reduced glutathione + thiosulfate(2-) <=> Oxidized glutathione + Hydrogen sulfide + Sulfite | cytosol | - | SMU52_RS05820 or WP_002262745.1 or I6L88_RS04155 [WP_002262287.1] or WP_002269033.1 | -
H2SO: Hydrogen sulfide oxidation | Hydrogen sulfide + 2 O2 => 2 H+ + sulfate | cytosol | - | - | -

Genes: SMU52_RS08375, WP_032525464.1, ahpC, WP_002279724.1, SMU52_RS04155, WP_002279736.1, SMU52_RS04560, SMU52_RS03075, SMU52_RS05820, WP_002262745.1, I6L88_RS04155, WP_002269033.1